One subsystem of GCA_001314995.1 (dienerlab/2026_strain_course), a genome-scale metabolic model of an organism or community that the file does not name: 8 reactions and 16 genes.

1. D-Galacturonate aldose-ketose-isomerase, EC 5.3.1.12
   D-Galacturonate <-> D-Tagaturonate  (cytosol)
   Genes: CP012938_1_793

2. D-Galacturonate aldose-ketose-isomerase, EC 5.3.1.12
   galacturonate <-> D-Tagaturonate  (cytosol)
   Genes: CP012938_1_793

3. beta-D-glucuronoside glucuronosohydrolase, EC 3.2.1.31
   H2O + Luteolin 7-O-[beta-D-glucuronosyl-(1->2)-beta-D-glucuronide]-4'-O-beta-D- glucuronide -> Glucuronate + Luteolin 7-O-beta-D-diglucuronide  (cytosol)
   Genes: CP012938_1_172 or CP012938_1_2256 or CP012938_1_2272 or CP012938_1_2475 or CP012938_1_2876 or CP012938_1_3004 or CP012938_1_3048 or CP012938_1_3059 or CP012938_1_3065 or CP012938_1_3835 or CP012938_1_4362 or CP012938_1_4796 or CP012938_1_670 or CP012938_1_673 or CP012938_1_849

4. D-glucuronate aldose-ketose-isomerase, EC 5.3.1.12
   Glucuronate <-> D-Fructuronate  (cytosol)
   Genes: CP012938_1_793

5. D-glucuronate aldose-ketose-isomerase, EC 5.3.1.12
   beta-D-Glucuronic acid <-> D-Fructuronate  (cytosol)
   Genes: CP012938_1_793

6. SN38 glucuronide glucuronosohydrolase, EC 3.2.1.31
   H2O + SN-38G -> Glucuronate + SN-38  (cytosol)
   Genes: CP012938_1_172 or CP012938_1_2256 or CP012938_1_2272 or CP012938_1_2475 or CP012938_1_2876 or CP012938_1_3004 or CP012938_1_3048 or CP012938_1_3059 or CP012938_1_3065 or CP012938_1_3835 or CP012938_1_4362 or CP012938_1_4796 or CP012938_1_670 or CP012938_1_673 or CP012938_1_849

7. beta-D-glucuronoside glucuronosohydrolase, EC 3.2.1.31
   H2O + Luteolin 7-O-[beta-D-glucuronosyl-(1->2)-beta-D-glucuronide]-4'-O-beta-D- glucuronide -> Luteolin 7-O-beta-D-diglucuronide + beta-D-Glucuronic acid  (cytosol)
   Genes: CP012938_1_172 or CP012938_1_2256 or CP012938_1_2272 or CP012938_1_2475 or CP012938_1_2876 or CP012938_1_3004 or CP012938_1_3048 or CP012938_1_3059 or CP012938_1_3065 or CP012938_1_3835 or CP012938_1_4362 or CP012938_1_4796 or CP012938_1_670 or CP012938_1_673 or CP012938_1_849

8. SN38 glucuronide glucuronosohydrolase, EC 3.2.1.31
   H2O + SN-38G -> SN-38 + beta-D-Glucuronic acid  (cytosol)
   Genes: CP012938_1_172 or CP012938_1_2256 or CP012938_1_2272 or CP012938_1_2475 or CP012938_1_2876 or CP012938_1_3004 or CP012938_1_3048 or CP012938_1_3059 or CP012938_1_3065 or CP012938_1_3835 or CP012938_1_4362 or CP012938_1_4796 or CP012938_1_670 or CP012938_1_673 or CP012938_1_849

Genes: CP012938_1_793, CP012938_1_172, CP012938_1_2256, CP012938_1_2272, CP012938_1_2475, CP012938_1_2876, CP012938_1_3004, CP012938_1_3048, CP012938_1_3059, CP012938_1_3065, CP012938_1_3835, CP012938_1_4362, CP012938_1_4796, CP012938_1_670, CP012938_1_673, CP012938_1_849

Subsystem: beta-D-glucuronide and D-glucuronate degradation